Peptidoglycan biosynthesis in Ureaplasma parvum serovar 3 str. ATCC 27815
Subsystem of KBase model GCF_000019345.1, a genome-scale metabolic model of Ureaplasma parvum serovar 3 str. ATCC 27815. It holds 3 reactions.
The model file names no subsystems; reactions are grouped by the subsystem or pathway that their identifiers have in BiGG, VMH, KEGG or MetaCyc, so a group may be only a fragment of its pathway.

- H2O + Bactoprenyl diphosphate -> Phosphate + 2 H+ + Undecaprenylphosphate in the cytosol. Undecaprenyl-diphosphate phosphohydrolase (EC 3.6.1.27), no gene assigned.
- Undecaprenylphosphate + UDP-N-acetylmuramoyl-L-alanyl-D-glutamyl-6-carboxy-L-lysyl-D-alanyl- D-alanine -> UMP + Undecaprenyl-diphospho-N-acetylmuramoyl-L-alanyl-D-glutamyl-meso-2-6-diaminopimeloyl-D-alanyl-D-alanine in the cytosol. UDP-N-acetylmuramoyl-L-alanyl-gamma-D-glutamyl-meso-2,6-diaminopimeloyl-D-alanyl-D-alanine:undecaprenyl-phosphate phospho-N-acetylmuramoyl-pentapeptide-transferase (EC 2.7.8.13), no gene assigned.
- UDP-N-acetylglucosamine + Undecaprenyl-diphospho-N-acetylmuramoyl-L-alanyl-D-glutamyl-meso-2-6-diaminopimeloyl-D-alanyl-D-alanine -> UDP + Undecaprenyl-diphospho-N-acetylmuramoyl--N-acetylglucosamine-L-ala-D-glu-meso-2-6-diaminopimeloyl-D-ala-D-ala in the cytosol. UDP-N-acetyl-D-glucosamine:undecaprenyl-diphospho-N-acetylmuramoyl-L-alanyl-gamma-D-glutamyl-meso-2,6-diaminopimeloyl-D-alanyl-D-alanine 4-beta-N-acetylglucosaminlytransferase (EC 2.4.1.227), no gene assigned.